Glutamate metabolism in Achromobacter xylosoxidans
Subsystem of Achromobacter xylosoxidans GCA_001957045.1 (cristalzucsd/Achromobacter_xylosoxidans), a genome-scale metabolic model of Achromobacter xylosoxidans. It holds 6 reactions and 12 genes.
The model file names no subsystems; reactions are grouped by the subsystem or pathway that their identifiers have in BiGG, VMH, KEGG or MetaCyc, so a group may be only a fragment of its pathway.

reaction | equation | compartment | EC | gene rule | PMID
GLUNpp: Glutaminase | H2O + L-Glutamine → Ammonium + L-Glutamate | periplasm | 6.3.5.2, 4.3.3.6, 6.3.5.5, 1.4.7.1, 6.3.5.4, 3.5.1.2, 6.3.4.2, 1.4.1.13, 3.5.1.38 | (G_OMG91159__46__1 [OMG91159.1] and G_OMG91158__46__1 [OMG91158.1]) or G_OMG85978__46__1 [OMG85978.1] or G_OMG85679__46__1 [OMG85679.1] or G_OMG75711__46__1 [OMG75711.1] or G_OMG81500__46__1 [OMG81500.1] or G_OMG81501__46__1 [OMG81501.1] or G_OMG91930__46__1 [OMG91930.1] | -
GLUN: Glutaminase | L-Glutamine + H2O → Ammonium + L-Glutamate | cytoplasm | 6.3.5.2, 4.3.3.6, 6.3.5.5, 1.4.7.1, 6.3.5.4, 3.5.1.2, 6.3.4.2, 1.4.1.13, 3.5.1.38 | (G_OMG91159__46__1 [OMG91159.1] and G_OMG91158__46__1 [OMG91158.1]) or G_OMG85978__46__1 [OMG85978.1] or G_OMG85679__46__1 [OMG85679.1] or G_OMG75711__46__1 [OMG75711.1] or G_OMG81500__46__1 [OMG81500.1] or G_OMG81501__46__1 [OMG81501.1] or G_OMG91930__46__1 [OMG91930.1] | -
GLUDC: Glutamate Decarboxylase | H+ + L-Glutamate → 4-Aminobutanoate + CO2 | cytoplasm | 4.1.1.15 | G_OMG85782__46__1 [OMG85782.1] | -
GLUDy: Glutamate dehydrogenase (NADP) | Nicotinamide adenine dinucleotide phosphate + L-Glutamate + H2O ⇌ 2-Oxoglutarate + H+ + Ammonium + Nicotinamide adenine dinucleotide phosphate - reduced | cytoplasm | 1.4.1.13, 1.4.1.3, 1.4.1.4 | G_OMG76229__46__1 [OMG76229.1] or G_OMG79070__46__1 [OMG79070.1] or (G_OMG91159__46__1 [OMG91159.1] and G_OMG91158__46__1 [OMG91158.1]) | -
GLUSy: Glutamate synthase (NADPH) | 2-Oxoglutarate + H+ + L-Glutamine + Nicotinamide adenine dinucleotide phosphate - reduced → Nicotinamide adenine dinucleotide phosphate + 2 L-Glutamate | cytoplasm | 1.4.1.13 | G_OMG91159__46__1 [OMG91159.1] and G_OMG91158__46__1 [OMG91158.1] | -
GLNS: Glutamine synthetase | Ammonium + ATP + L-Glutamate → H+ + ADP + Phosphate + L-Glutamine | cytoplasm | 6.3.1.2 | G_OMG78781__46__1 [OMG78781.1] | -